One subsystem of AGORA2 Enterococcus faecium C309, a genome-scale metabolic model of Enterococcus faecium C309, version 2.01: 25 reactions and 38 genes.

- D-ribulose 5-phosphate(2-) <-> D-Arabinose 5-phosphate in the cytosol. arabinose-5-phosphate isomerase (EC 5.3.1.13), encoded by Y51_RS0106515. MetaNetX MNXR300.
- D-Arabinonate <-> 2-Dehydro-3-deoxy-D-xylonate + H2O in the cytosol. D-Arabinonate hydro-lyase, encoded by WP_002287570.1_B or WP_002287570.1_A.
- L-arabinitol + NADP+ <-> L-arabinose + H+ + NADPH in the cytosol. L-arabinitol:NADP oxidoreductase (EC 1.1.1.21), encoded by Y51_RS0108655. MetaNetX MNXR757.
- L-arabinose <-> L-Ribulose in the cytosol. L-arabinose isomerase (EC 5.3.1.4), encoded by (araA [WP_002287282.1] or Y51_RS0112075) or (Y51_RS0112000 or manA [WP_002294110.1]). MetaNetX MNXR5440.
- D-Altronate -> 2-Dehydro-3-deoxy-D-gluconate + H2O in the cytosol. altronate hydrolase (EC 4.2.1.7), encoded by E6A31_RS12030 [WP_002286002.1]. MetaNetX MNXR686.
- 2-Dehydro-3-deoxy-D-gluconate + ATP -> 2-Dehydro-3-deoxy-D-gluconate 6-phosphate + ADP + H+ in the cytosol. 2-dehydro-3-deoxygluconokinase (EC 2.7.1.178, 2.7.1.45), encoded by Y51_RS0106510 or Y51_RS0108185.
- 2-Dehydro-3-deoxy-D-gluconate + NAD+ <-> 2,5-Diketo-3-deoxy-D-gluconate + H+ + NADH in the cytosol. 2-deoxy-D-gluconate 3-dehydrogenase, encoded by Y51_RS0106520.
- 2-Deoxy-D-gluconate + NAD+ <-> 3-Dehydro-2-deoxy-D-gluconate + H+ + NADH in the cytosol. 2-deoxy-D-gluconate 3-dehydrogenase, encoded by Y51_RS0106520.
- phosphate + GDP-L-galactose <-> D-galactopyranose 1-phosphate + GDP + H+ in the cytosol. GDP-L-galactose phosphorylase, encoded by WP_002294414.1.
- D-gluconate + NAD+ <-> 5-Dehydro-D-gluconate + H+ + NADH in the cytosol. D-Gluconate:NAD+ 5-oxidoreductase, encoded by WP_002294167.1.
- gamma-D-Galactonolactone + H2O <-> D-Galactonate + H+ in the cytosol. D-Galactono-1,4-lactone hydroxyacylhydrolase, encoded by pth [WP_002287401.1].
- ATP + D-Galacturonate <-> ADP + D-Galacturonate 1-phosphate in the cytosol. ATP:D-galacturonate 1-phosphotransferase, encoded by udk [WP_002289751.1].
- D-glucuronate <-> D-Fructuronate in the cytosol. glucuronate isomerase (D-glucuronate) (EC 5.3.1.12), encoded by uxaC [WP_002303177.1] or Y51_RS0100665. MetaNetX MNXR2849.
- D-Mannonate + NAD+ <-> D-Fructuronate + H+ + NADH in the cytosol. Mannonate oxidoreductase (EC 1.1.1.57), encoded by Y51_RS0107000. MetaNetX MNXR3421.
- D-Galacturonate <-> D-Tagaturonate in the cytosol. glucuronate isomerase (D-galacturonate) (EC 5.3.1.12), encoded by uxaC [WP_002303177.1] or Y51_RS0100665. MetaNetX MNXR84894.
- D-Altronate + NAD+ <-> H+ + NADH + D-Tagaturonate in the cytosol. tagaturonate reductase (EC 1.1.1.58), encoded by Y51_RS0100675. MetaNetX MNXR4977.
- H+ + (R)-lactaldehyde + NADH <-> (R)-propane-1,2-diol + NAD+ in the cytosol. lacaldehyde reductase (R-propane-1,2-diol forming) (EC 1.1.1.77), encoded by WP_002294171.1 or Y51_RS0106495. MetaNetX MNXR30684.
- D-Mannonate -> 2-Dehydro-3-deoxy-D-gluconate + H2O in the cytosol. D-mannonate hydrolyase (EC 4.2.1.8), encoded by Y51_RS0106995 or uxuA [WP_002303246.1]. MetaNetX MNXR3617.
- L-Ribulose 5-phosphate <-> L-Xylulose 5-phosphate in the cytosol. L-ribulose-5-phosphate 3-epimerase (EC 5.1.3.22, 5.-.-.-), encoded by 1176489.3.2628_38.peg. MetaNetX MNXR5347.
- L-Ribulose 5-phosphate <-> D-xylulose 5-phosphate(2-) in the cytosol. L-ribulose-phosphate 4-epimerase (EC 5.1.3.4), encoded by Y51_RS0105220 or Y51_RS0103595 or E6A31_RS10670 [WP_002287284.1] or Y51_RS0112080. MetaNetX MNXR4588.
- ATP + L-xylulose <-> ADP + H+ + L-Xylulose 1-phosphate in the cytosol. Rhamnulokinase (EC 2.7.1.5), encoded by WP_002288250.1 or Y51_RS0106475. MetaNetX MNXR73818.
- Undecaprenyl phosphate + UDP-D-galactose(2-) <-> alpha-D-Galactosyl-diphosphoundecaprenol + UMP in the cytosol. UDP galactose:undecaprenyl-phosphate galactose phosphotransferase, encoded by Y51_RS0109845.
- UDP-L-arabinose <-> UDP-alpha-D-xylose(2-) in the cytosol. UDP-L-arabinose 4-epimerase, encoded by WP_002289253.1 or E6A31_RS06845 [WP_002287767.1].
- UDPglucose <-> H2O + UDP-4-dehydro-6-deoxy-D-glucose in the cytosol. UDP-glucose 4,6-hydro-lyase (UDP-4-dehydro-6-deoxy-D-glucose-forming), encoded by Y51_RS0106995 or uxuA [WP_002303246.1].
- aldehydo-D-xylose <-> D-xylulose in the cytosol. xylose isomerase (EC 5.3.1.5), encoded by WP_002288574.1_A or Y51_RS0113275 or Y51_RS0111090 or WP_002288574.1_B. MetaNetX MNXR93714.

Genes: Y51_RS0106515, WP_002287570.1_B, WP_002287570.1_A, Y51_RS0108655, E6A31_RS12030, araA, Y51_RS0112075, Y51_RS0112000, manA, Y51_RS0106510, Y51_RS0108185, Y51_RS0106520, WP_002294414.1, WP_002294167.1, pth, udk, uxaC, Y51_RS0100665, WP_002294171.1, Y51_RS0106495, Y51_RS0107000, Y51_RS0106995, uxuA, 1176489.3.2628_38.peg, Y51_RS0105220, Y51_RS0103595, E6A31_RS10670, Y51_RS0112080, WP_002288250.1, Y51_RS0106475, Y51_RS0100675, Y51_RS0109845, WP_002289253.1, E6A31_RS06845, WP_002288574.1_A, Y51_RS0113275, Y51_RS0111090, WP_002288574.1_B

Subsystem: Pentose and glucuronate interconversions